A KEGG organism pathway
Organism: Acinetobacter sp. NyZ410 (Prokaryotes > Bacteria > other Gammaproteobacteria > Acinetobacter)
Genes are placed on KEGG's reference pathway by orthology. The organism may not use every step.
Only part of this genome's gene assignments is listed here.

## Reactions
- D-Glucose 1-phosphate <=> UDP-glucose. UTP + D-Glucose 1-phosphate <=> Diphosphate + UDP-glucose (R00289, EC 2.7.7.9). Catalysed by UTP--glucose-1-phosphate uridylyltransferase: galU (MTO68_22495).

Name of this pathway: Galactose metabolism - Acinetobacter sp. NyZ410
KEGG pathway acny00052
Class: Metabolism > Carbohydrate metabolism
